One subsystem of SRR9220011.asm1 (Gibbons-Lab/2021_microbiome_course_data), a genome-scale metabolic model of an organism or community that the file does not name: 282 reactions and 12 genes (part 1 of 2).
The model file names no subsystems; reactions are grouped by the subsystem or pathway that their identifiers have in BiGG, VMH, KEGG or MetaCyc, so a group may be only a fragment of its pathway.

reaction | equation | compartment | EC | gene rule | PMID
(R)-Propane-1,2-diol transport via diffusion (extracellular to periplasm) | (R)-Propane-1,2-diol [extracellular space] <-> (R)-Propane-1,2-diol [periplasm] | several | - | k141_106_25 or k141_21_21 or k141_234_20 or k141_262_1 | -
(S)-Propane-1,2-diol transport via diffusion (extracellular to periplasm) | (S)-Propane-1,2-diol [extracellular space] <-> (S)-Propane-1,2-diol [periplasm] | several | - | k141_106_25 or k141_21_21 or k141_234_20 or k141_262_1 | -
23cAMP transport via diffusion (extracellular to periplasm) | 2',3'-Cyclic AMP [extracellular space] <-> 2',3'-Cyclic AMP [periplasm] | several | - | k141_106_25 or k141_139_68 or k141_21_21 or k141_234_20 or k141_262_1 | -
23cCMP transport via diffusion (extracellular to periplasm) | 2',3'-Cyclic CMP [extracellular space] <-> 2',3'-Cyclic CMP [periplasm] | several | - | k141_106_25 or k141_139_68 or k141_21_21 or k141_234_20 or k141_262_1 | -
23cGMP transport via diffusion (extracellular to periplasm) | 2',3'-Cyclic GMP [extracellular space] <-> 2',3'-Cyclic GMP [periplasm] | several | - | k141_106_25 or k141_139_68 or k141_21_21 or k141_234_20 or k141_262_1 | -
23cUMP transport via diffusion (extracellular to periplasm) | 2',3'-Cyclic UMP [extracellular space] <-> 2',3'-Cyclic UMP [periplasm] | several | - | k141_106_25 or k141_139_68 or k141_21_21 or k141_234_20 or k141_262_1 | -
2,3-diaminopropionate transport via diffusion | 2,3-diaminopropionate [extracellular space] <-> 2,3-diaminopropionate [periplasm] | several | - | k141_106_25 or k141_139_68 or k141_21_21 or k141_234_20 or k141_262_1 | -
Meso-2,6-Diaminoheptanedioate transport via diffusion (extracellular to periplasm) | Meso-2,6-Diaminoheptanedioate [extracellular space] <-> Meso-2,6-Diaminoheptanedioate [periplasm] | several | - | k141_106_25 or k141_139_68 or k141_21_21 or k141_234_20 or k141_262_1 | -
D Glycerate 2 phosphate transport via diffusion extracellular to periplasm | D-Glycerate 2-phosphate [extracellular space] <-> D-Glycerate 2-phosphate [periplasm] | several | - | k141_106_25 or k141_21_21 or k141_234_20 or k141_262_1 | -
Dihydroxyphenylacetaldehyde transport via diffusion (extracellular to periplasm) | 3,4-Dihydroxyphenylacetaldehyde [extracellular space] <-> 3,4-Dihydroxyphenylacetaldehyde [periplasm] | several | - | k141_106_25 or k141_139_68 or k141_21_21 or k141_234_20 or k141_262_1 | -
3AMP transport via diffusion (extracellular to periplasm) | 3 AMP [extracellular space] <-> 3 AMP [periplasm] | several | - | k141_106_25 or k141_139_68 or k141_21_21 or k141_234_20 or k141_262_1 | -
3CMP transport via diffusion (extracellular to periplasm) | 3 CMP [extracellular space] <-> 3 CMP [periplasm] | several | - | k141_106_25 or k141_139_68 or k141_21_21 or k141_234_20 or k141_262_1 | -
3GMP transport via diffusion (extracellular to periplasm) | Guanosine 3 phosphate [extracellular space] <-> Guanosine 3 phosphate [periplasm] | several | - | k141_106_25 or k141_139_68 or k141_21_21 or k141_234_20 or k141_262_1 | -
LalaDgluMdap (tripeptide) transport via diffusion (extracellular to periplasm) | L-alanine-D-glutamate-meso-2,6-diaminoheptanedioate [extracellular space] <-> L-alanine-D-glutamate-meso-2,6-diaminoheptanedioate [periplasm] | several | - | k141_106_25 or k141_139_68 or k141_21_21 or k141_234_20 or k141_262_1 | -
3 Phospho D glycerate transport via diffusion extracellular to periplasm | 3-Phospho-D-glycerate [extracellular space] <-> 3-Phospho-D-glycerate [periplasm] | several | - | k141_106_25 or k141_21_21 or k141_234_20 or k141_262_1 | -
3UMP transport via diffusion (extracellular to periplasm) | 3 UMP [extracellular space] <-> 3 UMP [periplasm] | several | - | k141_106_25 or k141_139_68 or k141_21_21 or k141_234_20 or k141_262_1 | -
3 hydroxyphenylacetic acid transport via diffusion extracellular to periplasm | 3 Hydroxyphenylacetic acid C8H8O3 [extracellular space] <-> 3 Hydroxyphenylacetic acid C8H8O3 [periplasm] | several | - | k141_106_25 or k141_21_21 or k141_234_20 or k141_262_1 | -
4-hydroxyphenylacetaldehyde transport via diffusion (extracellular to periplasm) | 4-Hydroxyphenylacetaldehyde [extracellular space] <-> 4-Hydroxyphenylacetaldehyde [periplasm] | several | - | k141_106_25 or k141_139_68 or k141_21_21 or k141_234_20 or k141_262_1 | -
LalaDgluMdapDala (pentapeptide) transport via diffusion (extracellular to periplasm) | L-alanine-D-glutamate-meso-2,6-diaminoheptanedioate-D-alanine [extracellular space] <-> L-alanine-D-glutamate-meso-2,6-diaminoheptanedioate-D-alanine [periplasm] | several | - | k141_106_25 or k141_139_68 or k141_21_21 or k141_234_20 or k141_262_1 | -
4 hydroxyphenylacetate transport via diffusion extracellular to periplasm | 4 Hydroxyphenylacetic acid C8H8O3 [extracellular space] <-> 4 Hydroxyphenylacetic acid C8H8O3 [periplasm] | several | - | k141_106_25 or k141_21_21 or k141_234_20 or k141_262_1 | -
5-Dehydro-D-gluconate transport via diffusion (extracellular to periplasm) | 5-Dehydro-D-gluconate [extracellular space] <-> 5-Dehydro-D-gluconate [periplasm] | several | - | k141_106_25 or k141_139_68 or k141_21_21 or k141_234_20 or k141_262_1 | -
5-Methylthio-D-ribose transport via proton diffusion (extracellular to periplasm) | 5-Methylthio-D-ribose [extracellular space] <-> 5-Methylthio-D-ribose [periplasm] | several | - | k141_106_25 or k141_21_21 or k141_234_20 or k141_262_1 | -
4-aminobutyrate transport via diffusion (extracellular to periplasm) | 4-Aminobutanoate [extracellular space] <-> 4-Aminobutanoate [periplasm] | several | - | k141_106_25 or k141_139_68 or k141_21_21 or k141_234_20 or k141_262_1 | -
Acetoacetate transport via diffusion (extracellular to periplasm) | Acetoacetate [extracellular space] <-> Acetoacetate [periplasm] | several | - | k141_106_25 or k141_21_21 or k141_234_20 or k141_262_1 | -
Acetaldehyde transport via diffusion (extracellular to periplasm) | Acetaldehyde [extracellular space] <-> Acetaldehyde [periplasm] | several | - | k141_106_25 or k141_139_68 or k141_21_21 or k141_234_20 or k141_262_1 | -
N-acetyl-D-galactosamine 1-phosphate transport via diffusion (extracellular to periplasm) | N-Acetyl-D-galactosamine 1-phosphate [extracellular space] <-> N-Acetyl-D-galactosamine 1-phosphate [periplasm] | several | - | k141_106_25 or k141_139_68 or k141_21_21 or k141_234_20 or k141_262_1 | -
N-acetyl-D-galactosamine transport via diffusion (extracellular to periplasm) | N-Acetyl-D-galactosamine [extracellular space] <-> N-Acetyl-D-galactosamine [periplasm] | several | - | k141_106_25 or k141_139_68 or k141_21_21 or k141_234_20 or k141_262_1 | -
N-acetyl-D-glucosamine 1-phosphate transport via diffusion (extracellular to periplasm) | N-Acetyl-D-glucosamine 1-phosphate [extracellular space] <-> N-Acetyl-D-glucosamine 1-phosphate [periplasm] | several | - | k141_106_25 or k141_139_68 or k141_21_21 or k141_234_20 or k141_262_1 | -
N-Acetyl-D-glucosamine transport via diffusion (extracellular to periplasm) | N-Acetyl-D-glucosamine [extracellular space] <-> N-Acetyl-D-glucosamine [periplasm] | several | - | k141_106_25 or k141_139_68 or k141_21_21 or k141_234_20 or k141_262_1 | -
N-acetyl-D-mannosamine transport via diffusion (extracellular to periplasm) | N-Acetyl-D-mannosamine [extracellular space] <-> N-Acetyl-D-mannosamine [periplasm] | several | - | k141_106_25 or k141_139_68 or k141_21_21 or k141_234_20 or k141_262_1 | -
N-acetylmuramate transport via diffusion (extracellular to periplasm) | N-Acetylmuramate [extracellular space] -> N-Acetylmuramate [periplasm] | several | - | k141_106_25 or k141_139_68 or k141_21_21 or k141_234_20 or k141_262_1 | -
Cisaconitat transport via diffusion extracellular to periplasm | Cis-Aconitate [extracellular space] <-> Cis-Aconitate [periplasm] | several | - | k141_106_25 or k141_21_21 or k141_234_20 or k141_262_1 | -
O-Acetyl-L-serine transport via diffusion (extracellular to periplasm) | O-Acetyl-L-serine [extracellular space] <-> O-Acetyl-L-serine [periplasm] | several | - | k141_106_25 or k141_139_68 or k141_21_21 or k141_234_20 or k141_262_1 | -
Acetate transport via diffusion (extracellular to periplasm) | Acetate [extracellular space] <-> Acetate [periplasm] | several | - | k141_106_25 or k141_139_68 or k141_21_21 or k141_234_20 or k141_262_1 | -
Adenine transport via diffusion (extracellular to periplasm) | Adenine [extracellular space] <-> Adenine [periplasm] | several | - | k141_106_25 or k141_139_68 or k141_21_21 or k141_234_20 or k141_262_1 | -
AEP transport via diffusion extracellular to periplasm | 2-Aminoethylphosphonate [extracellular space] <-> 2-Aminoethylphosphonate [periplasm] | several | - | k141_106_25 or k141_21_21 or k141_234_20 or k141_262_1 | -
Agmatine transport via diffusion (extracellular to periplasm) | Agmatine [extracellular space] <-> Agmatine [periplasm] | several | - | k141_106_25 or k141_139_68 or k141_21_21 or k141_234_20 or k141_262_1 | -
Aminoimidazole riboside transport via diffusion extracellular to periplasm | Aminoimidazole-riboside [extracellular space] <-> Aminoimidazole-riboside [periplasm] | several | - | k141_106_25 or k141_21_21 or k141_234_20 or k141_262_1 | -
Alpha-ketoglutarate transport via diffusion (extracellular to periplasm) | 2-Oxoglutarate [extracellular space] <-> 2-Oxoglutarate [periplasm] | several | - | k141_106_25 or k141_139_68 or k141_21_21 or k141_234_20 or k141_262_1 | -
D-alanyl-D-alanine (DalaDala) transport via diffusion (extracellular to periplasm) | D-Alanyl-D-alanine [extracellular space] <-> D-Alanyl-D-alanine [periplasm] | several | - | k141_106_25 or k141_139_68 or k141_21_21 or k141_234_20 or k141_262_1 | -
L-alanine transport via diffusion (extracellular to periplasm) | L-Alanine [extracellular space] <-> L-Alanine [periplasm] | several | - | k141_106_25 or k141_139_68 or k141_21_21 or k141_234_20 or k141_262_1 | -
Allantoin transport via diffusion (extracellular to periplasm) | Allantoin [extracellular space] <-> Allantoin [periplasm] | several | - | k141_106_25 or k141_21_21 or k141_234_20 or k141_262_1 | -
Allose transport via diffusion (extracellular to periplasm) | D-Allose [extracellular space] <-> D-Allose [periplasm] | several | - | k141_106_25 or k141_139_68 or k141_21_21 or k141_234_20 or k141_262_1 | -
AMP transport via diffusion (extracellular to periplasm) | AMP [extracellular space] <-> AMP [periplasm] | several | - | k141_106_25 or k141_139_68 or k141_21_21 or k141_234_20 or k141_262_1 | -
GlcNAc-anhMurNAc transport via diffusion (extracellular to periplasm) | N-Acetyl-D-glucosamine(anhydrous)N-Acetylmuramic acid [extracellular space] <-> N-Acetyl-D-glucosamine(anhydrous)N-Acetylmuramic acid [periplasm] | several | - | k141_106_25 or k141_139_68 or k141_21_21 or k141_234_20 or k141_262_1 | -
Arbutin transport via diffusion (extracellular to periplasm) | Arbutin [extracellular space] -> Arbutin [periplasm] | several | - | k141_106_25 or k141_21_21 or k141_234_20 or k141_262_1 | -
L-arabinose transport via diffusion (extracellular to periplasm) | L-Arabinose [extracellular space] <-> L-Arabinose [periplasm] | several | - | k141_106_25 or k141_139_68 or k141_21_21 or k141_234_20 or k141_262_1 | -
L-arginine transport via diffusion (extracellular to periplasm) | L-Arginine [extracellular space] <-> L-Arginine [periplasm] | several | - | k141_106_25 or k141_139_68 or k141_21_21 or k141_234_20 or k141_262_1 | -
L-ascorbate transport via diffusion (extracellular to periplasm) | L-Ascorbate [extracellular space] <-> L-Ascorbate [periplasm] | several | - | k141_106_25 or k141_139_68 or k141_21_21 or k141_234_20 or k141_262_1 | -
L-asparagine transport via diffusion (extracellular to periplasm) | L-Asparagine [extracellular space] <-> L-Asparagine [periplasm] | several | - | k141_106_25 or k141_139_68 or k141_21_21 or k141_234_20 or k141_262_1 | -
Arsenite transport via diffusion (extracellular to periplasm) | Arsenite [extracellular space] <-> Arsenite [periplasm] | several | - | k141_106_25 or k141_139_68 or k141_21_21 or k141_234_20 or k141_262_1 | -
L-aspartate transport via diffusion (extracellular to periplasm) | L-Aspartate [extracellular space] <-> L-Aspartate [periplasm] | several | - | k141_106_25 or k141_139_68 or k141_21_21 or k141_234_20 or k141_262_1 | -
Beta-alanine transport via diffusion (extracellular to periplasm) | Beta-Alanine [extracellular space] <-> Beta-Alanine [periplasm] | several | - | k141_106_25 or k141_139_68 or k141_21_21 or k141_234_20 or k141_262_1 | -
Butanesulfonate transport via diffusion (extracellular to periplasm) | Butanesulfonate [extracellular space] <-> Butanesulfonate [periplasm] | several | - | k141_106_25 or k141_139_68 or k141_21_21 or k141_234_20 or k141_262_1 | -
Butyrate transport via diffusion (extracellular to periplasm) | Butyrate (n-C4:0) [extracellular space] <-> Butyrate (n-C4:0) [periplasm] | several | - | k141_106_25 or k141_139_68 or k141_21_21 or k141_234_20 or k141_262_1 | -
Calcium (Ca+2) transport via diffusion (extracellular to periplasm) | Calcium [extracellular space] <-> Calcium [periplasm] | several | 3.6.3.8 | k141_106_25 or k141_139_68 or k141_21_21 or k141_234_20 or k141_262_1 | -
Cadmium (Cd+2) transport via diffusion (extracellular to periplasm) | Cadmium [extracellular space] <-> Cadmium [periplasm] | several | - | k141_106_25 or k141_139_68 or k141_21_21 or k141_234_20 or k141_262_1 | -
L-Cysteinylglycine transport via diffusion (extracellular to periplasm) | Cys Gly [extracellular space] <-> Cys Gly [periplasm] | several | - | k141_106_25 or k141_139_68 or k141_21_21 or k141_234_20 or k141_262_1 | -
Choline transport via diffusion (extracellular to periplasm) | Choline [extracellular space] <-> Choline [periplasm] | several | - | k141_106_25 or k141_139_68 or k141_21_21 or k141_234_20 or k141_262_1 | -
Chitobiose transport via diffusion (extracellular to periplasm) | N,N'-diacetylchitobiose [extracellular space] <-> N,N'-diacetylchitobiose [periplasm] | several | - | k141_106_25 or k141_21_21 or k141_234_20 or k141_252_35 or k141_262_1 | -
Citrate transport via diffusion (extracellular to periplasm) | Citrate [extracellular space] <-> Citrate [periplasm] | several | - | k141_106_25 or k141_21_21 or k141_234_20 or k141_262_1 | -
Cellobiose transport transport via diffusion extracellular to periplasm | Cellobiose [extracellular space] <-> Cellobiose [periplasm] | several | - | k141_106_25 or k141_21_21 or k141_234_20 or k141_262_1 | -
Chloride (Cl-1) transport via diffusion (extracellular to periplasm) | Chloride [extracellular space] <-> Chloride [periplasm] | several | - | k141_106_25 or k141_139_68 or k141_21_21 or k141_234_20 or k141_262_1 | -
CMP transport via diffusion (extracellular to periplasm) | CMP [extracellular space] <-> CMP [periplasm] | several | - | k141_106_25 or k141_139_68 or k141_21_21 or k141_234_20 or k141_262_1 | -
Chloramphenicol transport via diffusion (extracellular to periplasm) | Chloramphenicol [extracellular space] <-> Chloramphenicol [periplasm] | several | - | k141_106_25 or k141_21_21 or k141_234_20 or k141_262_1 | -
CO2 transport via diffusion (extracellular to periplasm) | CO2 [extracellular space] <-> CO2 [periplasm] | several | - | k141_106_25 or k141_139_68 or k141_21_21 or k141_234_20 or k141_262_1 (can also be spontaneous) | -
Cobalt (Co+2) transport via diffusion (extracellular to periplasm) | Co2+ [extracellular space] <-> Co2+ [periplasm] | several | - | k141_106_25 or k141_139_68 or k141_21_21 or k141_234_20 or k141_262_1 | -
L-carnitine transport via diffusion (extracellular to periplasm) | L-Carnitine [extracellular space] <-> L-Carnitine [periplasm] | several | - | k141_106_25 or k141_139_68 or k141_21_21 or k141_234_20 or k141_262_1 | -
Cytosine transport via diffusion (extracellular to periplasm) | Cytosine [extracellular space] <-> Cytosine [periplasm] | several | - | k141_106_25 or k141_139_68 or k141_21_21 or k141_234_20 or k141_262_1 | -
Copper (Cu+2) transport via diffusion (extracellular to periplasm) | Copper [extracellular space] <-> Copper [periplasm] | several | - | k141_106_25 or k141_139_68 or k141_21_21 or k141_234_20 or k141_262_1 | -
Copper (Cu+1) transport via diffusion (extracellular to periplasm) | Cu+ [extracellular space] <-> Cu+ [periplasm] | several | - | k141_106_25 or k141_139_68 or k141_21_21 or k141_234_20 or k141_262_1 | -
Cyanide transport via diffusion (extracellular to periplasm) | Hydrogen cyanide [extracellular space] <-> Hydrogen cyanide [periplasm] | several | - | k141_106_25 or k141_139_68 or k141_21_21 or k141_234_20 or k141_262_1 | -
Cyanate transport via diffusion (extracellular to periplasm) | Cyanate [extracellular space] <-> Cyanate [periplasm] | several | - | k141_106_25 or k141_139_68 or k141_21_21 or k141_234_20 or k141_262_1 | -
D-cysteine transport via diffusion (extracellular to periplasm) | D-Cysteine [extracellular space] <-> D-Cysteine [periplasm] | several | - | k141_106_25 or k141_139_68 or k141_21_21 or k141_234_20 or k141_262_1 | -
L-cysteine transport via diffusion (extracellular to periplasm) | L-Cysteine [extracellular space] <-> L-Cysteine [periplasm] | several | - | k141_106_25 or k141_139_68 or k141_21_21 or k141_234_20 or k141_262_1 | -
Cytidine transport via diffusion (extracellular to periplasm) | Cytidine [extracellular space] <-> Cytidine [periplasm] | several | - | k141_106_25 or k141_139_68 or k141_21_21 or k141_234_20 or k141_262_1 | -
D-Alanine transport via diffusion (extracellular to periplasm) | D-Alanine [extracellular space] <-> D-Alanine [periplasm] | several | - | k141_106_25 or k141_139_68 or k141_21_21 or k141_234_20 or k141_262_1 | -
DAMP transport via diffusion (extracellular to periplasm) | DAMP [extracellular space] <-> DAMP [periplasm] | several | - | k141_106_25 or k141_139_68 or k141_21_21 or k141_234_20 or k141_262_1 | -
1,5-Diaminopentane transport via diffusion (extracellular to periplasm) | 1,5-Diaminopentane [extracellular space] <-> 1,5-Diaminopentane [periplasm] | several | - | k141_106_25 or k141_139_68 or k141_21_21 or k141_234_20 or k141_262_1 | -
D-arabinose transport via diffusion (extracellular to periplasm) | D Arabinose [extracellular space] <-> D Arabinose [periplasm] | several | - | k141_106_25 or k141_21_21 or k141_234_20 or k141_262_1 | -
Decanoate transport via diffusion (extracellular to periplasm) | Decanoate (n-C10:0) [extracellular space] <-> Decanoate (n-C10:0) [periplasm] | several | - | k141_106_25 or k141_139_68 or k141_21_21 or k141_234_20 or k141_262_1 | -
DCMP transport via diffusion (extracellular to periplasm) | DCMP [extracellular space] <-> DCMP [periplasm] | several | - | k141_106_25 or k141_139_68 or k141_21_21 or k141_234_20 or k141_262_1 | -
2-dehydro-3-deoxy-D-gluconate transport via diffusion (extracellular to periplasm) | 2-Dehydro-3-deoxy-D-gluconate [extracellular space] <-> 2-Dehydro-3-deoxy-D-gluconate [periplasm] | several | - | k141_106_25 or k141_139_68 or k141_21_21 or k141_234_20 or k141_262_1 | -
DGMP transport via diffusion (extracellular to periplasm) | DGMP [extracellular space] <-> DGMP [periplasm] | several | - | k141_106_25 or k141_139_68 or k141_21_21 or k141_234_20 or k141_262_1 | -
Deoxyguanosine transport via diffusion (extracellular to periplasm) | Deoxyguanosine [extracellular space] <-> Deoxyguanosine [periplasm] | several | - | k141_106_25 or k141_139_68 or k141_21_21 or k141_234_20 or k141_262_1 | -
Dihydroxyacetone transport via diffusion (extracellular to periplasm) | Dihydroxyacetone [extracellular space] <-> Dihydroxyacetone [periplasm] | several | - | k141_106_25 or k141_139_68 or k141_21_21 or k141_234_20 or k141_262_1 | -
DIMP transport via diffusion (extracellular to periplasm) | DIMP C10H12N4O7P [extracellular space] <-> DIMP C10H12N4O7P [periplasm] | several | - | k141_106_25 or k141_139_68 or k141_21_21 or k141_234_20 or k141_262_1 | -
Deoxyinosine transport via diffusion (extracellular to periplasm) | Deoxyinosine [extracellular space] <-> Deoxyinosine [periplasm] | several | - | k141_106_25 or k141_139_68 or k141_21_21 or k141_234_20 or k141_262_1 | -
Dimethyl sulfoxide transport via diffusion (extracellular to periplasm) | Dimethyl sulfoxide [extracellular space] <-> Dimethyl sulfoxide [periplasm] | several | - | k141_106_25 or k141_139_68 or k141_21_21 or k141_234_20 or k141_262_1 | -
Dimethyl sulfide transport via diffusion (extracellular to periplasm) | Dimethyl sulfide [extracellular space] <-> Dimethyl sulfide [periplasm] | several | - | k141_106_25 or k141_139_68 or k141_21_21 or k141_234_20 or k141_262_1 | -
Dopamine transport via diffusion (extracellular to periplasm) | Dopamine [extracellular space] <-> Dopamine [periplasm] | several | - | k141_106_25 or k141_139_68 or k141_21_21 or k141_234_20 or k141_262_1 | -
Doxorubicin transport via diffusion (extracellular to periplasm) | Doxorubicin [extracellular space] <-> Doxorubicin [periplasm] | several | - | k141_106_25 or k141_21_21 or k141_234_20 or k141_262_1 | -
Deoxyribose transport via diffusion extracellular to periplasm | Deoxyribose [extracellular space] <-> Deoxyribose [periplasm] | several | - | k141_106_25 or k141_21_21 or k141_234_20 or k141_262_1 | -
D-serine transport via diffusion (extracellular to periplasm) | D-Serine [extracellular space] <-> D-Serine [periplasm] | several | - | k141_106_25 or k141_139_68 or k141_21_21 or k141_234_20 or k141_262_1 | -
DTMP transport via diffusion (extracellular to periplasm) | DTMP [extracellular space] <-> DTMP [periplasm] | several | - | k141_106_25 or k141_139_68 or k141_21_21 or k141_234_20 or k141_262_1 | -
DUMP transport via diffusion (extracellular to periplasm) | DUMP [extracellular space] <-> DUMP [periplasm] | several | - | k141_106_25 or k141_139_68 or k141_21_21 or k141_234_20 or k141_262_1 | -
D-lactate transport via diffusion (extracellular to periplasm) | D-Lactate [extracellular space] <-> D-Lactate [periplasm] | several | - | k141_106_25 or k141_139_68 or k141_21_21 or k141_234_20 or k141_262_1 | -
Ethanolamine transport via diffusion (extracellular) | Ethanolamine [extracellular space] <-> Ethanolamine [periplasm] | several | - | k141_106_25 or k141_139_68 or k141_21_21 or k141_234_20 or k141_262_1 | -
Ethanesulfonate transport via diffusion (extracellular to periplasm) | Ethanesulfonate [extracellular space] <-> Ethanesulfonate [periplasm] | several | - | k141_106_25 or k141_139_68 or k141_21_21 or k141_234_20 or k141_262_1 | -
Ethanol transport via diffusion (extracellular to periplasm) | Ethanol [extracellular space] <-> Ethanol [periplasm] | several | - | k141_106_25 or k141_139_68 or k141_21_21 or k141_234_20 or k141_262_1 | -
Fructose 6-phosphate transport via diffusion (extracellular to periplasm) | D-Fructose 6-phosphate [extracellular space] <-> D-Fructose 6-phosphate [periplasm] | several | - | k141_106_25 or k141_139_68 or k141_21_21 or k141_234_20 or k141_262_1 | -
Formaldehyde transport via diffusion (extracellular to periplasm) | Formaldehyde [extracellular space] <-> Formaldehyde [periplasm] | several | - | k141_106_25 or k141_139_68 or k141_21_21 or k141_234_20 or k141_262_1 | -
Iron (II) transport via diffusion (extracellular to periplasm) | Fe2+ [extracellular space] <-> Fe2+ [periplasm] | several | - | k141_106_25 or k141_139_68 or k141_173_68 or k141_21_21 or k141_234_20 or k141_262_1 | -
Iron (III) transport via diffusion (extracellular to periplasm) | Iron (Fe3+) [extracellular space] <-> Iron (Fe3+) [periplasm] | several | - | k141_106_25 or k141_139_68 or k141_21_21 or k141_234_20 or k141_262_1 | -
Formamide transport via diffusion extracellular to periplasm | Formamide [extracellular space] <-> Formamide [periplasm] | several | - | k141_106_25 or k141_21_21 or k141_234_20 or k141_262_1 | -
Formate transport via diffusion (extracellular to periplasm) | Formate [extracellular space] <-> Formate [periplasm] | several | - | k141_106_25 or k141_139_68 or k141_21_21 or k141_234_20 or k141_262_1 | -
D-fructuronate transport via diffusion (extracellular) | D-Fructuronate [extracellular space] <-> D-Fructuronate [periplasm] | several | - | k141_106_25 or k141_139_68 or k141_21_21 or k141_234_20 or k141_262_1 | -
D-fructose transport via diffusion (extracellular to periplasm) | D-Fructose [extracellular space] <-> D-Fructose [periplasm] | several | - | k141_106_25 or k141_139_68 or k141_21_21 or k141_234_20 or k141_262_1 | -
L-fucose transport via diffusion (extracellular to periplasm) | L-Fucose [extracellular space] <-> L-Fucose [periplasm] | several | - | k141_106_25 or k141_139_68 or k141_21_21 or k141_234_20 or k141_262_1 | -
Fumarate transport via diffusion (extracellular to periplasm) | Fumarate [extracellular space] <-> Fumarate [periplasm] | several | - | k141_106_25 or k141_139_68 or k141_21_21 or k141_234_20 or k141_262_1 | -
Fusidic acid transport via diffusion (extracellular to periplasm) | Fusidic acid [extracellular space] <-> Fusidic acid [periplasm] | several | - | k141_106_25 or k141_21_21 or k141_234_20 or k141_262_1 | -
D-glucose 1-phosphate transport via diffusion | D-Glucose 1-phosphate [extracellular space] <-> D-Glucose 1-phosphate [periplasm] | several | - | k141_106_25 or k141_139_68 or k141_21_21 or k141_234_20 or k141_262_1 | -
Glycero-3-phosphocholine transport via diffusion (extracellular to periplasm) | Sn-Glycero-3-phosphocholine [extracellular space] <-> Sn-Glycero-3-phosphocholine [periplasm] | several | - | k141_106_25 or k141_139_68 or k141_21_21 or k141_234_20 or k141_262_1 | -
Glycero-3-phosphoethanolamine transport via diffusion (extracellular to periplasm) | Sn-Glycero-3-phosphoethanolamine [extracellular space] <-> Sn-Glycero-3-phosphoethanolamine [periplasm] | several | - | k141_106_25 or k141_139_68 or k141_21_21 or k141_234_20 or k141_262_1 | -
Glycerophoglycerol transport via diffusion (extracellular to periplasm) | Glycerophosphoglycerol [extracellular space] <-> Glycerophosphoglycerol [periplasm] | several | - | k141_106_25 or k141_139_68 or k141_21_21 or k141_234_20 or k141_262_1 | -
Glycero-3-phospho-1-inositol transport via diffusion (extracellular to periplasm) | Sn-Glycero-3-phospho-1-inositol [extracellular space] <-> Sn-Glycero-3-phospho-1-inositol [periplasm] | several | - | k141_106_25 or k141_139_68 or k141_21_21 or k141_234_20 or k141_262_1 | -
Glycerophosphserine transport via diffusion (extracellular to periplasm) | Glycerophosphoserine [extracellular space] <-> Glycerophosphoserine [periplasm] | several | - | k141_106_25 or k141_139_68 or k141_21_21 or k141_234_20 or k141_262_1 | -
Glucose 6-phosphate transport via diffusion (extracellular to periplasm) | D-Glucose 6-phosphate [extracellular space] <-> D-Glucose 6-phosphate [periplasm] | several | - | k141_106_25 or k141_139_68 or k141_21_21 or k141_234_20 or k141_262_1 | -
D-galactose 1-phosphate transport via diffusion (extracellular to periplasm) | Alpha-D-Galactose 1-phosphate [extracellular space] <-> Alpha-D-Galactose 1-phosphate [periplasm] | several | - | k141_106_25 or k141_139_68 or k141_21_21 or k141_234_20 or k141_262_1 | -
D Galactosamine transport transport via diffusion extracellular to periplasm | D Galactosamine C6H13NO5 [extracellular space] <-> D Galactosamine C6H13NO5 [periplasm] | several | - | k141_106_25 or k141_21_21 or k141_234_20 or k141_262_1 | -
Beta D-galactose transport via diffusion (extracellular to periplasm) | Beta D-Galactose [extracellular space] <-> Beta D-Galactose [periplasm] | several | - | k141_106_25 or k141_139_68 or k141_21_21 or k141_234_20 or k141_262_1 | -
L-galactonate transport via diffusion (extracellular to periplasm) | L-Galactonate [extracellular space] <-> L-Galactonate [periplasm] | several | - | k141_106_25 or k141_139_68 or k141_21_21 or k141_234_20 or k141_262_1 | -
D-galactonate transport via diffusion (extracellular to periplasm) | D-Galactonate [extracellular space] <-> D-Galactonate [periplasm] | several | - | k141_106_25 or k141_139_68 or k141_21_21 or k141_234_20 or k141_262_1 | -
D-galactarte transport via diffusion (extracellular to periplasm) | D-Galactarate [extracellular space] <-> D-Galactarate [periplasm] | several | - | k141_106_25 or k141_139_68 or k141_21_21 or k141_234_20 or k141_262_1 | -
Galactitol transport via diffusion (extracellular to periplasm) | Galactitol [extracellular space] <-> Galactitol [periplasm] | several | - | k141_106_25 or k141_139_68 or k141_21_21 or k141_234_20 or k141_262_1 | -
D-galacturonate transport via diffusion (extracellular to periplasm) | D-Galacturonate [extracellular space] <-> D-Galacturonate [periplasm] | several | - | k141_106_25 or k141_139_68 or k141_21_21 or k141_234_20 or k141_262_1 | -
D-galactose transport via diffusion (extracellular to periplasm) | D-Galactose [extracellular space] <-> D-Galactose [periplasm] | several | - | k141_106_25 or k141_139_68 or k141_21_21 or k141_234_20 or k141_262_1 | -
D-glucosamine 6-phosphate transport via diffusion (extracellular to periplasm) | D-Glucosamine 6-phosphate [extracellular space] <-> D-Glucosamine 6-phosphate [periplasm] | several | - | k141_106_25 or k141_139_68 or k141_21_21 or k141_234_20 or k141_262_1 | -
D-glucosamine transport via diffusion (extracellular to periplasm) | D-Glucosamine [extracellular space] <-> D-Glucosamine [periplasm] | several | - | k141_106_25 or k141_139_68 or k141_21_21 or k141_234_20 or k141_262_1 | -
Gamma-butyrobetaine transport via diffusion (extracellular to periplasm) | Gamma-butyrobetaine [extracellular space] <-> Gamma-butyrobetaine [periplasm] | several | - | k141_106_25 or k141_21_21 or k141_234_20 or k141_262_1 | -
GDP transport via diffusion (extracellular to periplasm) | GDP [extracellular space] <-> GDP [periplasm] | several | - | k141_106_25 or k141_139_68 or k141_21_21 or k141_234_20 or k141_262_1 | -
D-gluconate transport via diffusion (extracellular to periplasm) | D-Gluconate [extracellular space] <-> D-Gluconate [periplasm] | several | - | k141_106_25 or k141_139_68 or k141_21_21 or k141_234_20 or k141_262_1 | -
D-glucarate transport via diffusion (extracellular to periplasm) | D-Glucarate [extracellular space] <-> D-Glucarate [periplasm] | several | - | k141_106_25 or k141_139_68 or k141_21_21 or k141_234_20 or k141_262_1 | -
D-glucuronate 1-phosphate transport via diffusion (extracellular to periplasm) | D-Glucuronate 1-phosphate [extracellular space] <-> D-Glucuronate 1-phosphate [periplasm] | several | - | k141_106_25 or k141_139_68 or k141_21_21 or k141_234_20 or k141_262_1 | -
D-glucuronat transport via diffusion (extracellular to periplasm) | D-Glucuronate [extracellular space] <-> D-Glucuronate [periplasm] | several | - | k141_106_25 or k141_139_68 or k141_21_21 or k141_234_20 or k141_262_1 | -
Glucose transport via diffusion (extracellular to periplasm) | D-Glucose [extracellular space] <-> D-Glucose [periplasm] | several | - | k141_106_25 or k141_21_21 or k141_234_20 or k141_262_1 | -
L-glutamine transport via diffusion (extracellular to periplasm) | L-Glutamine [extracellular space] <-> L-Glutamine [periplasm] | several | - | k141_106_25 or k141_139_68 or k141_21_21 or k141_234_20 or k141_262_1 | -
L-glutamate transport via diffusion (extracellular to periplasm) | L-Glutamate [extracellular space] <-> L-Glutamate [periplasm] | several | - | k141_106_25 or k141_139_68 or k141_21_21 or k141_234_20 or k141_262_1 | -
Glyceraldehyde transport via diffusion (extracellular to periplasm) | D-Glyceraldehyde [extracellular space] <-> D-Glyceraldehyde [periplasm] | several | - | k141_106_25 or k141_139_68 or k141_21_21 or k141_234_20 or k141_262_1 | -

Subsystem: Transport, Outer Membrane Porin